Butanoate metabolism in an organism or community that the file does not name
Subsystem of Model Exported from COBRA Toolbox (emilpaulitz/PCM), a genome-scale metabolic model of an organism or community that the file does not name. It holds 10 reactions and 37 genes.

- 2 Pyruvate + H+, proton => CO2, carbon dioxide + 2-Acetolactate in the chloroplast. pyruvate:pyruvate acetaldehydetransferase (decarboxylating); (EC 2.2.1.6), encoded by LOC107787457 or LOC107799742 or lcl_NW_015807902.1_prot_XP_016495041.1_9395 or lcl_NW_015931609.1_prot_XP_016478370.1_70016.
- Quinone + Succinate => 2 H+, proton + Fumarate + Hydroquinone in the chloroplast. succinate:quinone oxidoreductase (EC 1.3.5.1), encoded by lcl_NW_015845892.1_prot_XP_016509477.1_22406. Imported from aragem model, gpr from Uniprot
- NADH + H+, proton + Butanal => NAD+ + 1-Butanol in the chloroplast. rxn02527 (EC 1.1.1.-), encoded by lcl_NW_015825641.1_prot_XP_016502402.1_16048 or lcl_NW_015829621.1_prot_XP_016503819.1_17326 or lcl_NW_015863519.1_prot_XP_016515701.1_28021 or lcl_NW_015873739.1_prot_XP_016435249.1_31230 or lcl_NW_015885126.1_prot_XP_016439097.1_34688 or lcl_NW_015885126.1_prot_XP_016439098.1_34689 or lcl_NW_015885126.1_prot_XP_016439099.1_34690 or lcl_NW_015885126.1_prot_XP_016439100.1_34691 or lcl_NW_015904018.1_prot_XP_016454154.1_48208 or lcl_NW_015905488.1_prot_XP_016455731.1_49635. Imported from aragem model, gpr from Uniprot
- NADPH + H+, proton + Butanal => NADP+ + 1-Butanol in the chloroplast. rxn02528 (EC 1.1.1.-), encoded by lcl_NW_015825641.1_prot_XP_016502402.1_16048 or lcl_NW_015829621.1_prot_XP_016503819.1_17326 or lcl_NW_015863519.1_prot_XP_016515701.1_28021 or lcl_NW_015873739.1_prot_XP_016435249.1_31230 or lcl_NW_015885126.1_prot_XP_016439097.1_34688 or lcl_NW_015885126.1_prot_XP_016439098.1_34689 or lcl_NW_015885126.1_prot_XP_016439099.1_34690 or lcl_NW_015885126.1_prot_XP_016439100.1_34691 or lcl_NW_015904018.1_prot_XP_016454154.1_48208 or lcl_NW_015905488.1_prot_XP_016455731.1_49635. Imported from aragem model, gpr from Uniprot
- 2 [FA0705] CoA 2:0 [Acetyl coenzyme A] + 4 H+, proton <=> CoA + Acetoacetyl-CoA in the chloroplast. acetyl-CoA:acetyl-CoA C-acetyltransferase (EC 2.3.1.16, 2.3.1.9), encoded by lcl_NW_015821057.1_prot_XP_016500617.1_14427 or lcl_NW_015821132.1_prot_XP_016500660.1_14466 or lcl_NW_015885673.1_prot_XP_016439750.1_35276. Evidence and GPR from Uniprot or BRENDA
- H2O, water + [FA0705] CoA 2:0 [Acetyl coenzyme A] + Acetoacetyl-CoA => CoA + (S)-3-Hydroxy-3-methylglutaryl-CoA in the chloroplast. acetyl-CoA:acetoacetyl-CoA C-acetyltransferase (thioester-hydrolysing, carboxymethyl-forming) (EC 2.3.3.10), encoded by Potri.003G120300 or Potri.001G111700 or Potri.003G120400. Evidence and GPR from Uniprot or BRENDA
- (S)-3-Hydroxy-3-methylglutaryl-CoA => [FA0705] CoA 2:0 [Acetyl coenzyme A] + 4 H+, proton + Acetoacetate in the chloroplast. (S)-3-hydroxy-3-methylglutaryl-CoA acetoacetate-lyase (acetyl-CoA-forming) (EC 4.1.3.4), encoded by Potri.001G274100 or Potri.009G068600 or Potri.006G036800 or Potri.016G035100. Evidence and GPR from Uniprot or BRENDA
- alpha-Ketoglutarate, 2-Oxoglutarate + H+, proton + 4-Aminobutanoate <=> Glutamate + Succinate semialdehyde in the chloroplast. 4-aminobutanoate:2-oxoglutarate aminotransferase (EC 2.6.1.19), encoded by Potri.016G018500 or Potri.006G020900. Evidence and GPR from Uniprot or BRENDA
- Glutamate + H+, proton => CO2, carbon dioxide + 4-Aminobutanoate in the chloroplast. L-glutamate 1-carboxy-lyase (4-aminobutanoate-forming) (EC 4.1.1.15), encoded by Potri.T059300 or Potri.010G100500 or Potri.T059200 or Potri.008G141100 or Potri.004G075300 or Potri.004G075200 or Potri.012G039000. Evidence and GPR from Uniprot or BRENDA
- H2O, water + NAD+ + Succinate semialdehyde => NADH + H+, proton + Succinate in the chloroplast. succinate-semialdehyde:NAD+ oxidoreductase (EC 1.2.1.16, 1.2.1.24), encoded by Potri.016G102000 or Potri.010G174000 or Potri.008G081900. Evidence and GPR from Uniprot or BRENDA

Genes: LOC107787457, LOC107799742, lcl_NW_015807902.1_prot_XP_016495041.1_9395, lcl_NW_015931609.1_prot_XP_016478370.1_70016, lcl_NW_015845892.1_prot_XP_016509477.1_22406, lcl_NW_015825641.1_prot_XP_016502402.1_16048, lcl_NW_015829621.1_prot_XP_016503819.1_17326, lcl_NW_015863519.1_prot_XP_016515701.1_28021, lcl_NW_015873739.1_prot_XP_016435249.1_31230, lcl_NW_015885126.1_prot_XP_016439097.1_34688, lcl_NW_015885126.1_prot_XP_016439098.1_34689, lcl_NW_015885126.1_prot_XP_016439099.1_34690, lcl_NW_015885126.1_prot_XP_016439100.1_34691, lcl_NW_015904018.1_prot_XP_016454154.1_48208, lcl_NW_015905488.1_prot_XP_016455731.1_49635, lcl_NW_015821057.1_prot_XP_016500617.1_14427, lcl_NW_015821132.1_prot_XP_016500660.1_14466, lcl_NW_015885673.1_prot_XP_016439750.1_35276, Potri.016G102000, Potri.010G174000, Potri.008G081900, Potri.001G274100, Potri.009G068600, Potri.006G036800, Potri.016G035100, Potri.003G120300, Potri.001G111700, Potri.003G120400, Potri.016G018500, Potri.006G020900, Potri.T059300, Potri.010G100500, Potri.T059200, Potri.008G141100, Potri.004G075300, Potri.004G075200, Potri.012G039000